Path2Models BMID000000141872: Amino sugar and nucleotide sugar metabolism
Organism: Burkholderia sp. YI23
34 reactions and 29 genes.
The model assigns no subsystems; reactions are grouped by the KEGG pathway of their KEGG reaction, so a group may be only a fragment of its pathway. Arrows are two-way because the pipeline did not curate directions.

1. UDP-glucose 4-epimerase, EC 5.1.3.2
   UDP-D-glucose(2-) <=> UDP-alpha-D-galactose  (intracellular)
   Genes: BYI23_A020390 or BYI23_A020580 or BYI23_A020800

2. UDP-N-acetyl-D-glucosamine 2-epimerase, EC 3.2.1.-, 3.2.1.183, 5.1.3.14
   H2O + UDP-N-acetyl-alpha-D-glucosamine(2-) <=> H(+) + UDP + N-acetyl-alpha-D-mannosamine  (intracellular)
   Genes: BYI23_D010150

3. D-Mannitol:NAD+ 2-oxidoreductase, EC 4.1.3.3
   pyruvate + N-acetyl-alpha-D-mannosamine <=> N-acetylneuraminate  (intracellular)
   Genes: BYI23_C001250

4. N-Acetyl-D-glucosamine-6-phosphate amidohydrolase, EC 3.5.1.25
   H2O + N-acetyl-D-glucosamine 6-phosphate <=> acetate + 2-ammonio-2-deoxy-D-glucopyranose 6-phosphate(1-)  (intracellular)
   Genes: BYI23_A002290

5. L-glutamine:D-fructose-6-phosphate isomerase (deaminating), EC 2.6.1.16
   L-glutamine zwitterion + beta-D-fructofuranose 6-phosphate(2-) <=> 2-ammonio-2-deoxy-D-glucopyranose 6-phosphate(1-) + L-glutamate  (intracellular)
   Genes: BYI23_A025550

6. D-Glucosamine 1-phosphate 1,6-phosphomutase, EC 5.4.2.10, 5.4.2.2
   alpha-D-glucosamine 1-phosphate(1-) <=> 2-ammonio-2-deoxy-D-glucopyranose 6-phosphate(1-)  (intracellular)
   Genes: BYI23_A018590

7. D-glucosamine-6-phosphate aminohydrolase (ketol isomerizing), EC 3.5.99.6
   H2O + 2-ammonio-2-deoxy-D-glucopyranose 6-phosphate(1-) <=> NH4(+) + beta-D-fructofuranose 6-phosphate(2-)  (intracellular)
   Genes: BYI23_A025550

8. alpha-D-Glucose 6-phosphate ketol-isomerase, EC 5.3.1.9
   beta-D-fructofuranose 6-phosphate(2-) <=> alpha-D-glucose 6-phosphate(2-)  (intracellular)
   Genes: BYI23_A012220

9. Protein-N(pai)-phosphohistidine:sugar N(pai)-phosphotransferase, EC 2.7.1.69
   2 H(+) + alpha-D-glucose 6-phosphate(2-) + Protein histidine <=> D-glucopyranose + Protein N(pi)-phospho-L-histidine  (intracellular)
   Genes: BYI23_D006220

10. Protein-N(pai)-phosphohistidine:sugar N(pai)-phosphotransferase, EC 2.7.1.69
   2 H(+) + N-acetyl-D-glucosamine 6-phosphate + Protein histidine <=> N-acetyl-D-glucosamine + Protein N(pi)-phospho-L-histidine  (intracellular)
   Genes: BYI23_A002320

11. chitobiose N-acetylglucosaminohydrolase, EC 3.2.1.52
   N,N'-diacetylchitobiose + H2O <=> 2 N-acetyl-D-glucosamine  (intracellular)
   Genes: BYI23_A012280 or BYI23_A018890

12. D-Mannitol:NAD+ 2-oxidoreductase, EC 3.2.1.14
   H2O + chitin <=> N-acetyl-D-glucosamine + chitin  (intracellular)
   Genes: BYI23_D012290

13. [1,4-(N-Acetyl-beta-D-glucosaminyl)]n glycanohydrolase, EC 3.2.1.14
   H2O + chitin <=> N-acetyl-D-glucosaminide + chitin  (intracellular)
   Genes: BYI23_D012290

14. alpha-D-Glucose 1-phosphate 1,6-phosphomutase, EC 5.4.2.10, 5.4.2.2, 5.4.2.5, 5.4.2.6, 5.4.2.8
   alpha-D-glucose 6-phosphate(2-) <=> alpha-D-glucose 1-phosphate(2-)  (intracellular)
   Genes: BYI23_A020350

15. UTP:alpha-D-glucose-1-phosphate uridylyltransferase, EC 2.7.7.9
   H(+) + diphosphate(3-) + UDP-D-glucose(2-) <=> H(+) + UTP (3-) + alpha-D-glucose 1-phosphate(2-)  (intracellular)
   Genes: BYI23_A018140

16. ATP:alpha-D-glucose-1-phosphate adenylyltransferase, EC 2.7.7.27
   H(+) + ATP + alpha-D-glucose 1-phosphate(2-) <=> diphosphate(3-) + ADP-D-glucose  (intracellular)
   Genes: BYI23_B007140

17. GTP:alpha-D-mannose-1-phosphate guanylyltransferase, EC 2.7.7.13
   H(+) + GTP + alpha-D-mannose 1-phosphate(2-) <=> diphosphate(3-) + GDP-alpha-D-mannose  (intracellular)
   Genes: BYI23_A020490

18. GDP:D-mannose-1-phosphate guanylyltransferase, EC 2.7.7.22
   H(+) + GDP-alpha-D-mannose + phosphate <=> H(+) + GDP(2-) + alpha-D-mannose 1-phosphate(2-)  (intracellular)
   Genes: BYI23_A020490

19. D-mannose 6-phosphate 1,6-phosphomutase, EC 5.4.2.8
   alpha-D-mannose 1-phosphate(2-) <=> D-mannopyranose 6-phosphate(2-)  (intracellular)
   Genes: BYI23_A020350

20. D-mannose-6-phosphate aldose-ketose-isomerase, EC 5.3.1.8
   beta-D-fructofuranose 6-phosphate(2-) <=> D-mannopyranose 6-phosphate(2-)  (intracellular)
   Genes: BYI23_A020490 or BYI23_B012920

21. UTP:N-acetyl-alpha-D-glucosamine-1-phosphate uridylyltransferase, EC 2.7.7.23
   H(+) + diphosphate(3-) + UDP-N-acetyl-alpha-D-glucosamine(2-) <=> H(+) + UTP (3-) + N-acetyl-alpha-D-glucosamine 1-phosphate(2-)  (intracellular)
   Genes: BYI23_A025560

22. Acetyl-CoA:D-glucosamine-1-phosphate N-acetyltransferase, EC 2.3.1.157
   H(+) + CoA + N-acetyl-alpha-D-glucosamine 1-phosphate(2-) <=> acetyl-CoA(4-) + alpha-D-glucosamine 1-phosphate(1-)  (intracellular)
   Genes: BYI23_A025560

23. acetyl-CoA:D-glucosamine-6-phosphate N-acetyltransferase, EC 2.3.1.4
   H(+) + CoA + N-acetyl-D-glucosamine 6-phosphate <=> acetyl-CoA(4-) + 2-ammonio-2-deoxy-D-glucopyranose 6-phosphate(1-)  (intracellular)
   Genes: BYI23_A002290

24. ATP:alpha-D-glucose 6-phosphotransferase, EC 2.7.1.1, 2.7.1.2
   H(+) + alpha-D-glucose 6-phosphate(2-) + ADP <=> ATP + alpha-D-glucose  (intracellular)
   Genes: BYI23_A007240 or BYI23_B007290

25. Polyphosphate:D-glucose 6-phosphotransferase, EC 2.7.1.63
   an oligophosphate + alpha-D-glucose <=> an oligophosphate + alpha-D-glucose 6-phosphate(2-)  (intracellular)
   Genes: BYI23_B007290 or BYI23_A007240

26. ATP:D-fructose 6-phosphotransferase, EC 2.7.1.1, 2.7.1.4
   H(+) + ADP + beta-D-fructofuranose 6-phosphate(2-) <=> beta-D-fructofuranose + ATP  (intracellular)
   Genes: BYI23_A000620

27. UDP-4-deoxy-4-formamido-L-arabinose:undecaprenyl-phosphate 4-deoxy-4-formamido-L-arabinosyltransferase, EC 2.4.2.-, 2.7.8.30, 2.7.8.-
   UDP-4-deoxy-4-formamido-beta-L-arabinose + ditrans,octacis-undecaprenyl phosphate <=> 4-deoxy-4-formamido-alpha-L-arabinopyranosyl di-trans,octa-cis-undecaprenyl phosphate + UDP  (intracellular)
   Genes: BYI23_A011800

28. UDP-N-acetyl-D-glucosamine 2-epimerase, EC 5.1.3.14
   UDP-N-acetyl-alpha-D-glucosamine(2-) <=> UDP-N-acetyl-alpha-D-mannosamine  (intracellular)
   Genes: BYI23_D010150

29. UDP-N-acetyl-D-glucosamine 4-epimerase, EC 5.1.3.2, 5.1.3.7
   UDP-N-acetyl-alpha-D-glucosamine(2-) <=> UDP-N-acetyl-alpha-D-galactosamine  (intracellular)
   Genes: BYI23_C011010

30. R06894, EC 1.1.1.-
   H2O + 2 NAD(+) + UDP-N-acetyl-alpha-D-galactosamine <=> 2 H(+) + H(+) + 2 NADH(2-) + UDP-N-2-acetamido-2-deoxy-alpha-D-glucuronate  (intracellular)
   Genes: BYI23_C010990

31. UDP-glucose:NAD+ 6-oxidoreductase, EC 1.1.1.22
   H2O + UDP-D-glucose(2-) + 2 NAD(+) <=> 3 H(+) + 2 NADH(2-) + UDP-alpha-D-glucuronate(3-)  (intracellular)
   Genes: BYI23_A019820

32. UDP-N-acetylmuramate:NADP+ oxidoreductase, EC 1.1.1.158
   H(+) + NADH(2-) + UDP-N-acetyl-3-O-(1-carboxylatovinyl)-alpha-D-glucosamine <=> UDP-N-acetyl-alpha-D-muramate + NAD(+)  (intracellular)
   Genes: BYI23_A021380

33. UDP-N-acetylmuramate:NADP+ oxidoreductase, EC 1.1.1.158
   H(+) + UDP-N-acetyl-3-O-(1-carboxylatovinyl)-alpha-D-glucosamine + NADPH <=> NADP(+) + UDP-N-acetyl-alpha-D-muramate  (intracellular)
   Genes: BYI23_A021380

34. Phosphoenolpyruvate:UDP-N-acetyl-D-glucosamine 1-carboxyvinyl-transferase, EC 2.5.1.7
   UDP-N-acetyl-alpha-D-glucosamine(2-) + phosphoenolpyruvate <=> UDP-N-acetyl-3-O-(1-carboxylatovinyl)-alpha-D-glucosamine + phosphate  (intracellular)
   Genes: BYI23_A023740

Genes: BYI23_D006220, BYI23_A012220, BYI23_A020350, BYI23_A007240, BYI23_B007290, BYI23_A018140, BYI23_A019820, BYI23_A000620, BYI23_A020490, BYI23_B012920, BYI23_A020390, BYI23_A020580, BYI23_A020800, BYI23_A025550, BYI23_B007140, BYI23_A025560, BYI23_D010150, BYI23_A002290, BYI23_A018590, BYI23_A011800, BYI23_C011010, BYI23_A023740, BYI23_A021380, BYI23_A012280, BYI23_A018890, BYI23_D012290, BYI23_C001250, BYI23_A002320, BYI23_C010990